Path2Models BMID000000141798: Glycerolipid metabolism
Organism: Colwellia psychrerythraea (strain 34H / ATCC BAA-681)
6 reactions and 18 genes.
The model assigns no subsystems; reactions are grouped by the KEGG pathway of their KEGG reaction, so a group may be only a fragment of its pathway. Arrows are two-way because the pipeline did not curate directions.

- H(+) + 3-phospho-D-glycerate + ADP <-> D-glycerate + ATP in the intracellular. ATP:(R)-glycerate 3-phosphotransferase (EC 2.7.1.31), encoded by CPS_0509 or CPS_0521.
- H2O + D-glyceraldehyde + NAD(+) <-> 2 H(+) + NADH(2-) + D-glycerate in the intracellular. D-Glyceraldehyde:NAD+ oxidoreductase (EC 1.2.1.3), encoded by CPS_1885 or CPS_3862 or CPS_4669 or MetaCyc_GI48_1451_MONOMER.
- a 1,2-diacylglycerol-3-phosphate + CoA <-> 1-acyl-sn-glycerol 3-phosphate + acyl-CoA in the intracellular. acyl-CoA:1-acyl-sn-glycerol-3-phosphate 2-O-acyltransferase (EC 2.3.1.51), encoded by CPS_1016 or CPS_4740 or MetaCyc_GI48_4741_MONOMER or MetaCyc_GI48_1016_MONOMER.
- CoA + 1-acyl-sn-glycerol 3-phosphate <-> acyl-CoA + sn-glycerol 3-phosphate(2-) in the intracellular. acyl-CoA:sn-glycerol-3-phosphate 1-O-acyltransferase (EC 2.3.1.15), encoded by CPS_0133 or CPS_2295 or CPS_4339 or MetaCyc_GI48_2295_MONOMER or MetaCyc_GI48_4340_MONOMER or MetaCyc_GI48_133_MONOMER.
- H(+) + a 1,2-diacylglycerol-3-phosphate + ADP <-> ATP + 1,2-diacyl-sn-glycerol in the intracellular. ATP:1,2-diacylglycerol 3-phosphotransferase (EC 2.7.1.107), encoded by CPS_2715 or MetaCyc_GI48_2715_MONOMER.
- 1,2-diacyl-sn-glycerol + phosphate <-> a 1,2-diacylglycerol-3-phosphate + H2O in the intracellular. 1,2-diacyl-sn-glycerol 3-phosphate phosphohydrolase (EC 3.1.3.4, 3.1.3.81), encoded by CPS_2715.